Aminobenzoate degradation in Escherichia coli EC4448
Subsystem of AGORA2 Escherichia coli EC4448, a genome-scale metabolic model of Escherichia coli EC4448, version 2.01. It holds 4 reactions and 7 genes.

1. 4 hydroxybenzoate carboxy lyase phenol forming
   4-hydroxybenzoate + H+ <=> CO2 + Phenol  (cytosol)
   Genes: ECEC4448_RS27605

2. 4-Nitrophenyl phosphate phosphohydrolase, EC 3.1.3.1, 3.1.3.2, 3.1.3.41
   4-nitrophenyl phosphate(2-) + H2O => H+ + phosphate + 4-Hydroxynitrobenzene, p-Nitrophenol  (cytosol)
   Genes: (ECEC4448_RS03035 or WP_001301493.1) or (WP_000114286.1 or WP_000985542.1)

3. ATP:anthranilate N-adenylyltransferase
   anthranilate + ATP <=> N-Adenylylanthranilate + Diphosphate  (cytosol)
   Genes: ECEC4448_RS01585

4. Acylamide aminohydrolase, EC 3.5.1.4
   Benzamide + H2O => benzoate + Ammonium  (cytosol)
   Genes: ECEC4448_RS02040